KBase model GCF_000017005.1: Transport
Organism: Streptococcus gordonii str. Challis substr. CH1
48 reactions and 34 genes.
The model file names no subsystems; reactions are grouped by the subsystem or pathway that their identifiers have in BiGG, VMH, KEGG or MetaCyc, so a group may be only a fragment of its pathway.

1. L-methionine R-oxide transport via ABC system
   H2O [cytosol] + ATP [cytosol] + L-methionine R-oxide [extracellular space] → ADP [cytosol] + Phosphate [cytosol] + H+ [cytosol] + L-methionine R-oxide [cytosol]
   Genes: SGO_RS02285 and SGO_RS02270

2. Lead (Pb+2) ABC transporter
   H2O [cytosol] + ATP [cytosol] + Pb [cytosol] → ADP [cytosol] + Phosphate [cytosol] + H+ [cytosol] + Pb [extracellular space]
   Genes: SGO_RS01435

3. oligopeptide-transporting ATPase, EC 3.6.3.23, 3.A.1.5.-
   H2O [cytosol] + ATP [cytosol] + L-alanylglycine [extracellular space] → ADP [cytosol] + Phosphate [cytosol] + H+ [cytosol] + L-alanylglycine [cytosol]
   Genes: SGO_RS08375 or SGO_RS08385 or SGO_RS08380 or (SGO_RS08395 and SGO_RS08400 and SGO_RS08410 and SGO_RS08405)

4. Dipeptide transport via ABC system (ala-thr), EC 3.A.1.5.-
   H2O [cytosol] + ATP [cytosol] + ala-L-Thr-L [extracellular space] → ADP [cytosol] + Phosphate [cytosol] + H+ [cytosol] + ala-L-Thr-L [cytosol]
   Genes: SGO_RS08375 or SGO_RS08385 or SGO_RS08380 or (SGO_RS08395 and SGO_RS08400 and SGO_RS08410 and SGO_RS08405)

5. Dipeptide transport via ABC system (ala-glu), EC 3.A.1.5.-
   H2O [cytosol] + ATP [cytosol] + ala-L-glu-L [extracellular space] → ADP [cytosol] + Phosphate [cytosol] + H+ [cytosol] + ala-L-glu-L [cytosol]
   Genes: SGO_RS08375 or SGO_RS08385 or SGO_RS08380 or (SGO_RS08395 and SGO_RS08400 and SGO_RS08410 and SGO_RS08405)

6. salicin transport via PEP:Pyr PTS
   Phosphoenolpyruvate [cytosol] + Salicin [extracellular space] ⇌ Pyruvate [cytosol] + Salicin-6P [cytosol]
   Genes: SGO_RS01385 and SGO_RS07620

7. Lactose transport via PEP:Pyr PTS
   Phosphoenolpyruvate [cytosol] + LACT [extracellular space] ⇌ Pyruvate [cytosol] + Lactose-6-phosphate [cytosol]
   Genes: SGO_RS07415 or SGO_RS07420 or SGO_RS07415

8. Branched chain amino acid:H+ symporter (Leucine)
   H+ [extracellular space] + L-Leucine [extracellular space] ⇌ H+ [cytosol] + L-Leucine [cytosol]
   Genes: SGO_RS05820

9. oligopeptide-transporting ATPase, EC 3.6.3.23, 3.A.1.5.-
   H2O [cytosol] + ATP [cytosol] + Cys-Gly [extracellular space] → ADP [cytosol] + Phosphate [cytosol] + H+ [cytosol] + Cys-Gly [cytosol]
   Genes: SGO_RS08375 or SGO_RS08385 or SGO_RS08380 or (SGO_RS08395 and SGO_RS08400 and SGO_RS08410 and SGO_RS08405)

10. oligopeptide-transporting ATPase, EC 3.6.3.23, 3.A.1.5.-
   H2O [cytosol] + ATP [cytosol] + Gly-Met [extracellular space] → ADP [cytosol] + Phosphate [cytosol] + H+ [cytosol] + Gly-Met [cytosol]
   Genes: SGO_RS08375 or SGO_RS08385 or SGO_RS08380 or (SGO_RS08405 and SGO_RS08400 and SGO_RS08395 and SGO_RS08410)

11. cytochrome oxidase bo3 (ubiquinol-8: 2.5 protons)
   0.5 O2 [cytosol] + 2.5 H+ [cytosol] + Ubiquinol-8 [cytosol] → H2O [cytosol] + 2.5 H+ [extracellular space] + Ubiquinone-8 [cytosol]
   Genes: SGO_RS06530 and SGO_RS06525

12. oligopeptide-transporting ATPase, EC 3.6.3.23, 3.A.1.5.-
   H2O [cytosol] + ATP [cytosol] + ala-L-asp-L [extracellular space] → ADP [cytosol] + Phosphate [cytosol] + H+ [cytosol] + ala-L-asp-L [cytosol]
   Genes: SGO_RS08375 or SGO_RS08385 or SGO_RS08380 or (SGO_RS08395 and SGO_RS08400 and SGO_RS08410 and SGO_RS08405)

13. Branched chain amino acid:H+ symporter (Isoleucine)
   H+ [extracellular space] + L-Isoleucine [extracellular space] ⇌ H+ [cytosol] + L-Isoleucine [cytosol]
   Genes: SGO_RS05820

14. Gly-Phe ABC transporters, EC 3.A.1.5.-
   H2O [cytosol] + ATP [cytosol] + Gly-Phe [extracellular space] → ADP [cytosol] + Phosphate [cytosol] + H+ [cytosol] + Gly-Phe [cytosol]
   Genes: SGO_RS08375 or SGO_RS08385 or SGO_RS08380 or (SGO_RS08405 and SGO_RS08400 and SGO_RS08395 and SGO_RS08410)

15. Gly-Cys ABC transporters, EC 3.A.1.5.-
   H2O [cytosol] + ATP [cytosol] + Gly-Cys [extracellular space] → ADP [cytosol] + Phosphate [cytosol] + H+ [cytosol] + Gly-Cys [cytosol]
   Genes: SGO_RS08375 or SGO_RS08385 or SGO_RS08380 or (SGO_RS08405 and SGO_RS08400 and SGO_RS08395 and SGO_RS08410)

16. Xanthine ion-coupled transport, EC 2.A.40.-.-
   H+ [extracellular space] + XAN [extracellular space] ⇌ H+ [cytosol] + XAN [cytosol]
   Genes: SGO_RS05695

17. oligopeptide-transporting ATPase, EC 3.6.3.23, 3.A.1.5.-
   H2O [cytosol] + ATP [cytosol] + Gly-Gln [extracellular space] → ADP [cytosol] + Phosphate [cytosol] + H+ [cytosol] + Gly-Gln [cytosol]
   Genes: SGO_RS08375 or SGO_RS08385 or SGO_RS08380 or (SGO_RS08395 and SGO_RS08400 and SGO_RS08410 and SGO_RS08405)

18. riboflavin transport in via proton symport
   H+ [extracellular space] + Riboflavin [extracellular space] ⇌ H+ [cytosol] + Riboflavin [cytosol]
   Genes: SGO_RS08160

19. ATP phosphohydrolase (vitamin B12-importing), EC 3.6.3.33
   H2O [cytosol] + ATP [cytosol] + Vitamin B12r [extracellular space] → ADP [cytosol] + Phosphate [cytosol] + H+ [cytosol] + Vitamin B12r [cytosol]
   Genes: SGO_RS03780 and SGO_RS03785 and SGO_RS03775

20. ZN2t4
   Zn2+ [cytosol] + H+ [extracellular space] + K+ [extracellular space] ⇌ Zn2+ [extracellular space] + H+ [cytosol] + K+ [cytosol]
   Genes: SGO_RS04550 and SGO_RS00445

21. Gly-Try ABC transporters, EC 3.A.1.5.-
   H2O [cytosol] + ATP [cytosol] + Gly-Tyr [extracellular space] → ADP [cytosol] + Phosphate [cytosol] + H+ [cytosol] + Gly-Tyr [cytosol]
   Genes: SGO_RS08375 or SGO_RS08385 or SGO_RS08380 or (SGO_RS08405 and SGO_RS08400 and SGO_RS08395 and SGO_RS08410)

22. cobalt transport in/out via permease (no H+)
   Co2+ [cytosol] ⇌ Co2+ [extracellular space]
   Genes: SGO_RS09140 and SGO_RS07910

23. L-methionine S-oxide transport via ABC system
   H2O [cytosol] + ATP [cytosol] + L-Methionine S-oxide [extracellular space] → ADP [cytosol] + Phosphate [cytosol] + H+ [cytosol] + L-Methionine S-oxide [cytosol]
   Genes: SGO_RS02285 and SGO_RS02270

24. chlorideion transport out via diffusion
   Cl- [cytosol] ⇌ Cl- [extracellular space]
   Genes: SGO_RS06200

25. oligopeptide-transporting ATPase, EC 3.6.3.23, 3.A.1.5.-
   H2O [cytosol] + ATP [cytosol] + Ala-Leu [extracellular space] → ADP [cytosol] + Phosphate [cytosol] + H+ [cytosol] + Ala-Leu [cytosol]
   Genes: SGO_RS08375 or SGO_RS08385 or SGO_RS08380 or (SGO_RS08405 and SGO_RS08400 and SGO_RS08395 and SGO_RS08410)

26. cadminum transport out via antiport
   H+ [extracellular space] + K+ [extracellular space] + Cd2+ [cytosol] ⇌ H+ [cytosol] + K+ [cytosol] + Cd2+ [extracellular space]
   Genes: SGO_RS04550 and SGO_RS00445

27. oligopeptide-transporting ATPase, EC 3.6.3.23
   H2O [cytosol] + ATP [cytosol] + gly-asp-L [extracellular space] → ADP [cytosol] + Phosphate [cytosol] + H+ [cytosol] + gly-asp-L [cytosol]
   Genes: SGO_RS08375 or SGO_RS08385 or SGO_RS08380 or (SGO_RS08395 and SGO_RS08400 and SGO_RS08410 and SGO_RS08405)

28. Dipeptide transport via ABC system (gly-pro-L), EC 3.A.1.5.-
   H2O [cytosol] + ATP [cytosol] + gly-pro-L [extracellular space] → ADP [cytosol] + Phosphate [cytosol] + H+ [cytosol] + gly-pro-L [cytosol]
   Genes: SGO_RS08375 or SGO_RS08385 or SGO_RS08380 or (SGO_RS08395 and SGO_RS08400 and SGO_RS08410 and SGO_RS08405)

29. Gly-Leu ABC transporters, EC 3.A.1.5.-
   H2O [cytosol] + ATP [cytosol] + Gly-Leu [extracellular space] → ADP [cytosol] + Phosphate [cytosol] + H+ [cytosol] + Gly-Leu [cytosol]
   Genes: SGO_RS08375 or SGO_RS08385 or SGO_RS08380 or (SGO_RS08405 and SGO_RS08400 and SGO_RS08395 and SGO_RS08410)

30. Biotin ABC transporter
   H2O [cytosol] + ATP [cytosol] + BIOT [extracellular space] → ADP [cytosol] + Phosphate [cytosol] + H+ [cytosol] + BIOT [cytosol]
   Genes: SGO_RS05255 and SGO_RS03665

31. ABC-type manganese permease complex, EC 3.6.3.35, 3.A.1.15.-, 7.2.2.c
   H2O [cytosol] + ATP [cytosol] + Mn2+ [extracellular space] → ADP [cytosol] + Phosphate [cytosol] + Mn2+ [cytosol] + H+ [cytosol]
   Genes: SGO_RS08840 and SGO_RS08835 and SGO_RS08830

32. O2 transport via diffusion
   O2 [extracellular space] ⇌ O2 [cytosol]

33. Vitamin ABC transport
   H2O [cytosol] + ATP [cytosol] + Vitamin B12 [extracellular space] → ADP [cytosol] + Phosphate [cytosol] + H+ [cytosol] + Vitamin B12 [cytosol]
   Genes: SGO_RS03780 and SGO_RS03785 and SGO_RS03775

34. Dipeptide transport via ABC system (gly-glu)
   H2O [cytosol] + ATP [cytosol] + gly-glu-L [extracellular space] → ADP [cytosol] + Phosphate [cytosol] + H+ [cytosol] + gly-glu-L [cytosol]
   Genes: SGO_RS08375 or SGO_RS08385 or SGO_RS08380 or (SGO_RS08395 and SGO_RS08400 and SGO_RS08410 and SGO_RS08405)

35. L-valine transport in via proton symport
   H+ [extracellular space] + L-Valine [extracellular space] ⇌ H+ [cytosol] + L-Valine [cytosol]
   Genes: SGO_RS05820

36. oligopeptide-transporting ATPase, EC 3.6.3.23, 3.A.1.5.-
   H2O [cytosol] + ATP [cytosol] + Ala-Gln [extracellular space] → ADP [cytosol] + Phosphate [cytosol] + H+ [cytosol] + Ala-Gln [cytosol]
   Genes: SGO_RS08375 or SGO_RS08385 or SGO_RS08380 or (SGO_RS08395 and SGO_RS08400 and SGO_RS08410 and SGO_RS08405)

37. Uracil permease, EC 2.A.40.-.-
   H+ [extracellular space] + Uracil [extracellular space] ⇌ H+ [cytosol] + Uracil [cytosol]
   Genes: SGO_RS05440

38. Dipeptide transport via ABC system (met-ala), EC 3.A.1.5.-
   H2O [cytosol] + ATP [cytosol] + met-L-ala-L [extracellular space] → ADP [cytosol] + Phosphate [cytosol] + H+ [cytosol] + met-L-ala-L [cytosol]
   Genes: SGO_RS08375 or SGO_RS08385 or SGO_RS08380 or (SGO_RS08395 and SGO_RS08400 and SGO_RS08410 and SGO_RS08405)

39. Dipeptide transport via ABC system (gly-asn), EC 3.A.1.5.-
   H2O [cytosol] + ATP [cytosol] + gly-asn-L [extracellular space] → ADP [cytosol] + Phosphate [cytosol] + H+ [cytosol] + gly-asn-L [cytosol]
   Genes: SGO_RS08375 or SGO_RS08385 or SGO_RS08380 or (SGO_RS08405 and SGO_RS08400 and SGO_RS08395 and SGO_RS08410)

40. oligopeptide-transporting ATPase, EC 3.6.3.23, 3.A.1.5.-
   H2O [cytosol] + ATP [cytosol] + Ala-His [extracellular space] → ADP [cytosol] + Phosphate [cytosol] + H+ [cytosol] + Ala-His [cytosol]
   Genes: SGO_RS08375 or SGO_RS08385 or SGO_RS08380 or (SGO_RS08395 and SGO_RS08400 and SGO_RS08410 and SGO_RS08405)

41. CO2 transporter via diffusion
   CO2 [extracellular space] ⇌ CO2 [cytosol]

42. Ammonia transport via diffusion
   NH3 [extracellular space] → NH3 [cytosol]

43. transport of 4-hydroxybenzyl alcohol [extraorganism-cytosol](passive)
   4-Hydroxy-benzylalcohol [cytosol] → 4-Hydroxy-benzylalcohol [extracellular space]

44. sulfate transport in via proton symport, EC 2.A.53.-.-
   Sulfate [extracellular space] + H+ [extracellular space] → Sulfate [cytosol] + H+ [cytosol]

45. Copper transport via ABC system
   H2O [cytosol] + ATP [cytosol] + Cu2+ [extracellular space] → ADP [cytosol] + Phosphate [cytosol] + Cu2+ [cytosol] + H+ [cytosol]
   Genes: SGO_RS01435 and SGO_RS09470

46. Copper-transporting ATPase, EC 3.6.3.-, 3.6.3.4, 3.A.3.-.-
   H2O [cytosol] + ATP [cytosol] + Cu2+ [cytosol] → ADP [cytosol] + Phosphate [cytosol] + Cu2+ [extracellular space] + H+ [cytosol]
   Genes: SGO_RS09470 and SGO_RS01435

47. Mg2+-importing ATPase, EC 3.6.3.2, 7.2.2.m
   H2O [cytosol] + ATP [cytosol] + Mg [extracellular space] → ADP [cytosol] + Phosphate [cytosol] + H+ [cytosol] + Mg [cytosol]

48. magnesium transport in/out via permease (no H+), EC 1.A.35.-.-
   Mg [cytosol] ⇌ Mg [extracellular space]
   Genes: SGO_RS09140 and SGO_RS07910